Pantothenate and coa biosynthesis in Saccharomyces cerevisiae S288C
Subsystem of The Consensus Genome-Scale Metabolic Model of Yeast (hongzhonglu/digital_cell_course), a genome-scale metabolic model of Saccharomyces cerevisiae S288C. It holds 11 reactions and 11 genes.

1. 2-dehydropantoate 2-reductase (r_0019), EC 1.1.1.169
   2-dehydropantoate + H+ + NADPH → (R)-pantoate + NADP(+)  (cytoplasm)
   Genes: PAN5 [YHR063C]

2. pantothenate synthase (r_0843), EC 6.3.2.1
   (R)-pantoate + ATP + beta-alanine → (R)-pantothenate + AMP + diphosphate + H+  (cytoplasm)
   Genes: PAN6 [YIL145C]

3. pantothenate kinase (r_0842), EC 2.7.1.33
   (R)-pantothenate + ATP → (R)-4'-phosphopantothenic acid + ADP + H+  (cytoplasm)
   Genes: CAB1 [YDR531W]

4. phosphopantothenate-cysteine ligase (r_0905), EC 6.3.2.5
   (R)-4'-phosphopantothenic acid + CTP + L-cysteine → CMP + diphosphate + H+ + N-[(R)-4-phosphonopantothenoyl]-L-cysteine  (cytoplasm)
   Genes: CAB2 [YIL083C]

5. phosphopantothenoylcysteine decarboxylase (r_0906), EC 4.1.1.36
   H+ + N-[(R)-4-phosphonopantothenoyl]-L-cysteine → CO2 + pantetheine 4'-phosphate  (cytoplasm)
   Genes: CAB3 [YKL088W] and SIS2 [YKR072C] and VHS3 [YOR054C]

6. pantetheine-phosphate adenylyltransferase (r_0841), EC 2.7.7.3
   ATP + H+ + pantetheine 4'-phosphate → 3'-dephospho-CoA + diphosphate  (cytoplasm)
   Genes: CAB4 [YGR277C]
   Evidence: PMID 19266201

7. dephospho-CoA kinase (r_1736)
   3'-dephospho-CoA + ATP → ADP + CoA + H+  (cytoplasm)
   Genes: CAB5 [YDR196C]

8. 3-methyl-2-oxobutanoate hydroxymethyltransferase (r_0063), EC 2.1.2.11
   3-methyl-2-oxobutanoate + 5,10-methylenetetrahydrofolate + H2O → 2-dehydropantoate + THF  (mitochondrion)
   Genes: ECM31 [YBR176W]

9. acyl carrier protein synthase (r_0119), EC 2.7.8.7
   CoA + H2O → adenosine 3',5'-bismonophosphate + 2 H+ + pantetheine 4'-phosphate  (mitochondrion)
   Genes: PPT2 [YPL148C]

10. panthetheine-phosphate adenylyltransferase (r_1997)
   ATP + H+ + pantetheine 4'-phosphate → 3'-dephospho-CoA + diphosphate  (mitochondrion)

11. dephospho-CoA kinase (r_0334), EC 2.7.1.24
   3'-dephospho-CoA + ATP → ADP + CoA + H+  (mitochondrion)
   Genes: CAB5 [YDR196C]